One subsystem of NP_bin_1_pep (JianfengLiu1/Biohydrogen_GEMs_iMeta), a genome-scale metabolic model of an organism or community that the file does not name: 4 reactions and 4 genes.
The model file names no subsystems; reactions are grouped by the subsystem or pathway that their identifiers have in BiGG, VMH, KEGG or MetaCyc, so a group may be only a fragment of its pathway.

- Butanoyl-CoA <=> Isobutyryl-CoA in the cytosol. Isobutyryl-CoA mutase (EC 5.4.99.13), no gene assigned.
- Acetoacetate + Succinyl-CoA <=> Acetoacetyl-CoA + Succinate in the cytosol. 3-oxoacid CoA-transferase (Succinyl-CoA: acetoacetate) (EC 2.8.3.5), encoded by NP_bin_1_GM000361.
- 2 H+ [periplasm] + Menaquinone 8 [cytosol] + Succinate [cytosol] => Fumarate [cytosol] + 2 H+ [cytosol] + Menaquinol 8 [cytosol]. Fumarate reductase / succinate dehydrogenase (irreversible) (periplasmic, membrane potential dissipating), encoded by NP_bin_1_GM001070 and NP_bin_1_GM001071.
- ATP + Phosphate + Pyruvate => AMP + H+ + Phosphoenolpyruvate + Diphosphate in the cytosol. Pyruvate,phosphate dikinase. (EC 2.7.9.1), encoded by NP_bin_1_GM001589.

Genes: NP_bin_1_GM001070, NP_bin_1_GM001071, NP_bin_1_GM000361, NP_bin_1_GM001589

Subsystem: Central Metabolism